One subsystem of AGORA2 Cronobacter sakazakii 680, a genome-scale metabolic model of Cronobacter sakazakii 680, version 2.01: 191 reactions and 100 genes.

- ATP + H2O => ADP + H+ + phosphate in the cytosol. Demand for ATP, Cytosolic, no gene assigned.
- => DNA replication in the cytosol. DNA replication, encoded by BN126_RS08680 and unknown genes and BN126_RS02780 and BN126_RS08695 and unknown genes and BN126_RS20610 and (BN126_RS06190 or gyrA [WP_007897480.1]) and (BN126_RS13460 or BN126_RS03490) and unknown gene and (holB [WP_007888921.1] or BN126_RS15145) and (BN126_RS13445 or gyrB [WP_004385998.1]) and BN126_RS07245 and unknown genes and (WP_029039531.1 or BN126_RS10920 or BN126_RS18795) and unknown genes and BN126_RS13455.
- => Protein biosynthesis in the cytosol. Protein biosynthesis, encoded by BN126_RS17575 and BN126_RS04795 and BN126_RS14280 and BN126_RS04190 and BN126_RS10015 and unknown gene and BN126_RS08925 and BN126_RS07740 and unknown gene and BN126_RS04010 and BN126_RS06345 and BN126_RS19870 and BN126_RS04840 and BN126_RS16405 and BN126_RS19860 and unknown gene and BN126_RS04875 and BN126_RS02505 and (fmt [WP_007899066.1] or BN126_RS04925) and BN126_RS10010 and BN126_RS15095 and BN126_RS04800 and BN126_RS19875 and BN126_RS04865 and BN126_RS04785 and unknown gene and BN126_RS08395 and BN126_RS08785 and BN126_RS04870 and BN126_RS19435 and BN126_RS04820 and BN126_RS10020 and unknown gene and (BN126_RS21345 or BN126_RS21910) and BN126_RS17880 and BN126_RS11405 and BN126_RS13190 and BN126_RS04855 and BN126_RS07755 and BN126_RS05520 and BN126_RS04860 and BN126_RS17565 and BN126_RS04815 and BN126_RS08930 and BN126_RS02790 and BN126_RS04185 and BN126_RS10005 and BN126_RS02445 and BN126_RS15765 and BN126_RS07660 and BN126_RS17875 and unknown gene and BN126_RS04825 and BN126_RS12560 and BN126_RS07665 and BN126_RS16410 and BN126_RS04790 and BN126_RS04845 and BN126_RS07655 and BN126_RS04805 and BN126_RS05370 and unknown gene and BN126_RS07265 and BN126_RS04780 and BN126_RS19865 and BN126_RS04830 and BN126_RS04230 and BN126_RS04890 and BN126_RS04835 and unknown gene and BN126_RS04850 and BN126_RS04810 and unknown gene and BN126_RS18065 and BN126_RS17570 and (BN126_RS12300 or BN126_RS11555) and BN126_RS21225.
- => RNA transcription in the cytosol. RNA transcription, encoded by unknown genes and BN126_RS15845 and BN126_RS07745 and unknown gene and BN126_RS08760 and (BN126_RS06570 or rnc [WP_004387379.1]) and (BN126_RS06780 or WP_032975954.1) and BN126_RS04580 and BN126_RS07645 and unknown gene and BN126_RS04885 and (rnpA [WP_004386002.1] or BN126_RS18240).
Boundary reactions, cytosol, leaves the system: 4-Hydroxy-benzyl alcohol; 5-deoxyribose; 5-Methylthio-D-ribose; Hydroquinone; KDO(2)-lipid IV(A) with laurate; teichuronic acid (GlcA + GalNac, 45 repeating unit).
Boundary reactions, cytosol, both ways: 4,5-dihydroxy-2,3-pentanedione; Produced biomass.
Boundary reactions, extracellular space, both ways: (S)-propane-1,2-diol; meso-2,6-Diaminoheptanedioate; 2-Dehydro-3-deoxy-D-gluconate; 2-Hydroxyphenylacetate; 4-Aminobutanoate; 5-Aminosalicylic Acid (Mesalamine); 5-Fluorouracil; 7-Aminoclonazepam; chenodeoxycholate; L-cysteate(1-); N-Acetyl-5-Aminosalicylic Acid; Acetaldehyde; N-acetyl-D-glucosamine; N-Acetylisoniazid; N-acetylneuraminate; (R)-Acetoin; Adenosylcobalamin; 2-Oxoglutarate; D-alanine; L-alanine; L-alanyl-L-aspartate; L-alanyl-L-glutamine; L-alanyl-L-glutamate; L-alanylglycine; L-alanyl-L-histidine; L-alanyl-L-leucine; L-alanyl-L-threonine; 7-Amino Nitrozepam; L-arabinose; Arabinotriose; Arbutin; L-arginine; arsenite; arsenate; L-aspartate; butanesulfonate; calcium(2+); Cob(I)alamin; Cob(II)alamin; Cadmium; cellobiose; L-cysteinylglycine; Chloramphenicol; Choline; Cholate; Citrate; Chloride; Carbon dioxide; Co2+; cytosine; Cu2+; Clonazepam; deoxycholic acid; Gemcitabine; 2,2-Difluorodeoxyuridine; glycochenodeoxycholate; Diacetyl; 2-deoxy-D-ribose; ethanesulfonate; Ethanol; 5-Fluorocytosine; Fe2+; Fe3+; Ferrichrome; Formate; D-Fructose; Fumarate; D-Galactose; D-Galactonate; galactitol; D-Galacturonate; D-Glucosamine; glycolaldehyde; glycocholate; D-glucose; D-gluconate; D-glucuronate; L-glutamate; Glycine; Glycyl-L-asparagine; Glycyl-L-aspartate; glycine betaine; Glycerol; Glycerol 3-phosphate; Gly-Cys; Glycyl-L-glutamine; Glycyl-L-glutamate; Glycylleucine; Glycyl-L-methionine; Glycylphenylalanine; Glycylproline; Glycyl-L-tyrosine; proton; Water; Hexadecanoate (n-C16:0); hexanesulfonate; Hg2+; L-histidine; Hypoxanthine; L-isoleucine; myo-inositol; Isethionic acid; Isoniazid; potassium; Kestose (2 fru, 1 glc inulin-type fructo-oligosaccharide); Kestopentaose (4 fru, 1 glc inulin-type fructo-oligosaccharide); Kestotetraose (3 fru, 1 glc inulin-type fructo-oligosaccharide); D-lactate; L-lactate; Lactulose; Lactose; L-leucine; L-lysine; L-Lyxose; L-malate; Maltose; Maltohexaose; maltotriose; D-Mannose; Melibiose; D-Methionine; L-methionine; L-methionyl-L-alanine; L-methionine-R-sulfoxide; L-Methionine Sulfoxide; magnesium; Mn2+; D-Mannitol; 3-(n-Morpholino)Propanesulfonic Acid; methanesulfonate; Sodium; Nitrosochloramphenicol; Ammonium; NMN; Nitrite; Nitrate; Nitrazepam, Benzalin, Neozepam; O2; octadecanoate (n-C18:0); Ornithine; oxalate(2-); Lead; L-phenylalanine; Protoheme; hydrogenphosphate; (R)-Pantothenate; Phenylpropanoate; L-proline; Putrescine; Pyridoxal.
Boundary reactions, extracellular space, both ways: Pyruvate; Raffinose; D-ribose; L-Rhamnose; Salicin; D-glucitol; D-serine; L-serine; Siroheme; sulfate; Spermidine; Succinate; Sucrose; sulfoacetate; Taurine; taurocholate; taurochenodeoxycholate; Taurodeoxycholic acid; Thiamin; Trehalose; L-tryptophan; thiosulfate(2-); tetradecanoate (n-C14:0); L-tyrosine; uracil; L-valine; Xanthine; aldehydo-D-xylose; Zinc.

Genes: BN126_RS08680, BN126_RS02780, BN126_RS08695, BN126_RS20610, BN126_RS06190, gyrA, BN126_RS13460, BN126_RS03490, holB, BN126_RS15145, BN126_RS13445, gyrB, BN126_RS07245, WP_029039531.1, BN126_RS10920, BN126_RS18795, BN126_RS13455, BN126_RS17575, BN126_RS04795, BN126_RS14280, BN126_RS04190, BN126_RS10015, BN126_RS08925, BN126_RS07740, BN126_RS04010, BN126_RS06345, BN126_RS19870, BN126_RS04840, BN126_RS16405, BN126_RS19860, BN126_RS04875, BN126_RS02505, fmt, BN126_RS04925, BN126_RS10010, BN126_RS15095, BN126_RS04800, BN126_RS19875, BN126_RS04865, BN126_RS04785, BN126_RS08395, BN126_RS08785, BN126_RS04870, BN126_RS19435, BN126_RS04820, BN126_RS10020, BN126_RS21345, BN126_RS21910, BN126_RS17880, BN126_RS11405, BN126_RS13190, BN126_RS04855, BN126_RS07755, BN126_RS05520, BN126_RS04860, BN126_RS17565, BN126_RS04815, BN126_RS08930, BN126_RS02790, BN126_RS04185, BN126_RS10005, BN126_RS02445, BN126_RS15765, BN126_RS07660, BN126_RS17875, BN126_RS04825, BN126_RS12560, BN126_RS07665, BN126_RS16410, BN126_RS04790, BN126_RS04845, BN126_RS07655, BN126_RS04805, BN126_RS05370, BN126_RS07265, BN126_RS04780, BN126_RS19865, BN126_RS04830, BN126_RS04230, BN126_RS04890, BN126_RS04835, BN126_RS04850, BN126_RS04810, BN126_RS18065, BN126_RS17570, BN126_RS12300, BN126_RS11555, BN126_RS21225, BN126_RS15845, BN126_RS07745, BN126_RS08760, BN126_RS06570, rnc, BN126_RS06780, WP_032975954.1, BN126_RS04580, BN126_RS07645, BN126_RS04885, rnpA, BN126_RS18240

Subsystem: Exchange/demand reaction